ammonia assimilation cycle III in an organism or community that the file does not name
Subsystem of GCA_003697165.2 (dienerlab/2026_strain_course), a genome-scale metabolic model of an organism or community that the file does not name. It holds 8 reactions and 10 genes.

- H2O + L-Asparagine → NH3 + L-Aspartate in the cytosol. L-Asparagine amidohydrolase (EC 3.5.1.38, 3.5.1.1), encoded by CP033092_2_1857 or CP033092_2_2121. KEGG R00485; MetaNetX MNXR96056.
- L-Aspartate → NH3 + Fumarate in the cytosol. L-Aspartate ammonia-lyase (EC 4.3.1.1), encoded by CP033092_2_1857 or CP033092_2_2121 or CP033092_2_2273 or CP033092_2_4051. KEGG R00490; MetaNetX MNXR96099.
- H2O + D-Glutamine → NH3 + D-Glutamate in the cytosol. D-Glutamine amidohydrolase (EC 3.5.1.38, 3.5.1.1), encoded by CP033092_2_1857 or CP033092_2_2121. KEGG R01579; MetaNetX MNXR107063.
- NH3 + ATP + Undecaprenyl-diphospho-N-acetylmuramoyl-(N-acetylglucosamine)-L-alanyl-D-glutamyl-L-lysyl-D-alanyl-D-alanine → Phosphate + H+ + ADP + Undecaprenyl-diphospho-N-acetylmuramoyl-(N-acetylglucosamine)-L-alanyl-D-glutaminyl-L-lysyl-D-alanyl-D-alanine in the cytosol. glutamine synthetase, putative (EC 6.3.1.2), encoded by CP033092_2_4415.
- NH3 + ATP + Undecaprenyl-diphospho-N-acetylmuramoyl--N-acetylglucosamine-L-ala-D-glu-meso-2-6-diaminopimeloyl-D-ala-D-ala → Phosphate + H+ + ADP + Undecaprenyl-diphospho-N-acetylmuramoyl-(N-acetylglucosamine)-L-alanyl-D-glutaminyl-meso-2,6-diaminopimeloyl-D-alanyl-D-alanine in the cytosol. glutamine synthetase, putative (EC 6.3.1.2), encoded by CP033092_2_4415.
- H2O + NADP + L-Glutamate ⇌ H+ + NH3 + NADPH + 2-Oxoglutarate in the cytosol. L-Glutamate:NADP+ oxidoreductase (deaminating) (EC 1.4.1.3, 1.4.1.4), encoded by ((CP033092_2_1346 or CP033092_2_504 or CP033092_2_911) and CP033092_2_505) or CP033092_2_2126. KEGG R00248; MetaNetX MNXR100086.
- NH3 + ATP + L-Glutamate → Phosphate + H+ + ADP + L-Glutamine in the cytosol. L-Glutamate:ammonia ligase (ADP-forming) (EC 6.3.1.2), encoded by CP033092_2_4415. KEGG R00253; MetaNetX MNXR100024.
- H2O + L-Glutamine → NH3 + L-Glutamate in the cytosol. L-Glutamine amidohydrolase (EC 3.5.1.38, 3.5.1.1), encoded by CP033092_2_1857 or CP033092_2_2121. KEGG R00256; MetaNetX MNXR100030.

Genes: CP033092_2_1346, CP033092_2_504, CP033092_2_911, CP033092_2_505, CP033092_2_2126, CP033092_2_4415, CP033092_2_1857, CP033092_2_2121, CP033092_2_2273, CP033092_2_4051